1496.3074.PATRIC.KEGGprot.bhi (csbl/cdifficile_diet_interactions): Sphingolipid metabolism
Organism: an organism or community that the file does not name
3 reactions and 3 genes.
The model file names no subsystems; reactions are grouped by the subsystem or pathway that their identifiers have in BiGG, VMH, KEGG or MetaCyc, so a group may be only a fragment of its pathway.
Identifiers like mbas:ALGA_0699 are KEGG genes, often of other species, which seem to stand in for this genome's matching genes.

reaction | equation | compartment | EC | gene rule | PMID
rxn15402_c: R06099 | LacCer + H2O ⇌ alpha-D-Galactose + Glucocerebroside | cytosol | 3.2.1.23 | mbas:ALGA_0699 | -
rxn06798_c: Sulfatide sulfohydrolase | Sulfatide + H2O ⇌ Cerebroside + Sulfate + H+ | cytosol | 3.1.6.1, 3.1.6.8 | vir:X953_15095 | -
rxn15443_c: Acylneuraminyl hydrolase | Cerebroside + 5-acetamido-3,5-dideoxy-D-glycero-beta-D-galacto-non-2-ulopyranosonate ⇌ GM4 + H2O | cytosol | 3.2.1.18 | tpyo:X956_00875 | -